Path2Models BMID000000140333: Glyoxylate and dicarboxylate metabolism
Organism: Phycisphaera mikurensis (strain NBRC 102666 / KCTC 22515 / FYK2301M01)
16 reactions and 18 genes.
The model assigns no subsystems; reactions are grouped by the KEGG pathway of their KEGG reaction, so a group may be only a fragment of its pathway. Arrows are two-way because the pipeline did not curate directions.

reaction | equation | compartment | EC | gene rule | PMID
MNXR30609_i: isocitrate hydro-lyase (cis-aconitate-forming) | H2O + cis-aconitate(3-) <-> isocitrate(3-) | intracellular | 4.2.1.3 | PSMK_18670 | -
MNXR443_i: citrate hydro-lyase (cis-aconitate-forming) | H2O + cis-aconitate(3-) <-> citrate | intracellular | 4.2.1.3, 4.2.1.4 | PSMK_18670 | -
MNXR1298_i: acetyl-CoA:oxaloacetate C-acetyltransferase (thioester-hydrolysing) | H2O + acetyl-CoA(4-) + oxaloacetate <-> H(+) + CoA + citrate | intracellular | 2.3.3.1, 2.3.3.3, 4.1.3.7 | PSMK_08260 | -
MNXR32767_i: L-Glutamate:ammonia ligase (ADP-forming) | H(+) + L-glutamine zwitterion + ADP + phosphate <-> NH4(+) + ATP + L-glutamate | intracellular | 6.3.1.2 | PSMK_05880 or PSMK_13240 or PSMK_17810 or PSMK_03800 | -
MNXR33777_i: Glycine:2-oxoglutarate aminotransferase | 2-oxoglutarate + glycine <-> glyoxylate + L-glutamate | intracellular | 2.6.1.4, 2.6.1.44 | PSMK_30680 | -
MNXR5465_i: L-Serine:glyoxylate aminotransferase | L-serine + glyoxylate <-> glycine + 3-hydroxypyruvate | intracellular | 2.6.1.45 | PSMK_30680 or PSMK_03930 | -
MNXR2619_i: 5,10-Methylenetetrahydrofolate:glycine hydroxymethyltransferase | (6R)-5,10-methylenetetrahydrofolate + H2O + glycine <-> L-serine + (6S)-5,6,7,8-tetrahydrofolate | intracellular | 2.1.2.1 | PSMK_03930 or PSMK_21250 | -
MNXR2317_i: 10-Formyltetrahydrofolate amidohydrolase | H2O + 10-formyltetrahydrofolate(2-) <-> H(+) + formate + (6S)-5,6,7,8-tetrahydrofolate | intracellular | 3.5.1.10 | PSMK_05420 | -
MNXR2258_i: N-Formyl-L-kynurenine amidohydrolase | H(+) + L-kynurenine zwitterion + formate <-> N-formyl-L-kynurenine zwitterion + H2O | intracellular | 3.5.1.9 | PSMK_21820 | -
MNXR2273_i: Formamide amidohydrolase | formamide + H2O <-> NH4(+) + formate | intracellular | 3.5.1.49 | PSMK_27760 | -
MNXR2758_i: glycine synthase | glycine + (6S)-5,6,7,8-tetrahydrofolate + NAD(+) <-> NADH(2-) + CO(2) + NH4(+) + (6R)-5,10-methylenetetrahydrofolate | intracellular | 1.4.4.2, 1.8.1.4, 2.1.2.10 | PSMK_31080 or PSMK_21250 | -
MNXR3464_i: (S)-malate:NAD+ oxidoreductase | H(+) + NADH(2-) + oxaloacetate <-> NAD(+) + (S)-malate | intracellular | 1.1.1.299, 1.1.1.37, 1.1.1.38 | PSMK_18250 | -
MNXR2565_i: glycolaldehyde:NAD+ oxidoreductase | H2O + glycolaldehyde + NAD(+) <-> 2 H(+) + NADH(2-) + glycolate | intracellular | 1.2.1.21 | PSMK_25480 | -
MNXR4193_i: 2-Phosphoglycolate phosphohydrolase | H2O + 2-phosphonatoglycolate(3-) <-> glycolate + phosphate | intracellular | 3.1.3.18 | PSMK_31130 | -
MNXR1487_i: 4-hydroxy-2-oxoglutarate glyoxylate-lyase (pyruvate-forming) | pyruvate + glyoxylate <-> 4-hydroxy-2-oxoglutarate(2-) | intracellular | 4.1.1.3, 4.1.2.14, 4.1.3.16 | PSMK_27860 | -
MNXR2756_i: ATP:(R)-glycerate 3-phosphotransferase | H(+) + 3-phospho-D-glycerate + ADP <-> D-glycerate + ATP | intracellular | 2.7.1.31 | PSMK_20190 | -